Pathway: Biotin metabolism - Legionella pneumophila subsp. pneumophila ATCC 43290 (serogroup 12)
KEGG pathway lpe00780
Organism: Legionella pneumophila subsp. pneumophila ATCC 43290 (serogroup 12) (Prokaryotes > Bacteria > other Gammaproteobacteria > Legionella)
Genes are placed on KEGG's reference pathway by orthology. The organism may not use every step.
Class: Metabolism > Metabolism of cofactors and vitamins

Biotin (vitamin H or vitamin B7) is the essential cofactor of biotin-dependent carboxylases, such as pyruvate carboxylase and acetyl-CoA carboxylase. Mammals cannot synthesize biotin, while in bacteria, fungi, and plants it is synthesized from pimelate thioester through different pathways. In E. coli and many organisms, pimelate thioester is derived from malonyl-ACP. The pathway starts with the methylation to malonyl-ACP methyl ester, followed by the fatty acid chain elongation cycle to form pimeloyl-ACP methyl ester, which is then demethylated to form pimeloyl-ACP. Pimeloyl-ACP is converted to biotin through the final four steps in the biotin bicyclic ring assembly, which are conserved among biotin-producing organisms. In B. subtilis, biotin is derived from pimeloyl-ACP formed by oxidative cleavage of long-chain acyl-ACPs. Some bacteria synthesize biotin from pimeloyl-CoA derived from pimelate. Biotin is covalently attached to biotin-dependent carboxylase by biotin protein ligase, also known as holocarboxylase synthase in mammals, to form an active holocarboxylase. After degradation of the biotinylated carboxylase into biocytin, it is further degraded by biotinidase to release free biotin, which is recycled in holocarboxylase synthesis. Biotin is catabolized by beta-oxidation of the valeric acid side chain or oxidation of sulfur in the heterocyclic ring.

## Pimeloyl-ACP biosynthesis, BioC-BioH pathway, malonyl-ACP => pimeloyl-ACP (module M00572, complete in this genome)
(1) Malonyl-[acyl-carrier protein] => Malonyl-[acp] methyl ester. S-Adenosyl-L-methionine + Malonyl-[acyl-carrier protein] <=> S-Adenosyl-L-homocysteine + Malonyl-[acp] methyl ester (R09543, EC 2.1.1.197). Catalysed by malonyl-CoA O-methyltransferase: bioC (lp12_2323).
(2) Malonyl-[acp] methyl ester => 3-Ketoglutaryl-[acp] methyl ester. Malonyl-[acp] methyl ester + Malonyl-[acyl-carrier protein] <=> 3-Ketoglutaryl-[acp] methyl ester + CO2 + Acyl-carrier protein (R10115, EC 2.3.1.179, 2.3.1.41). Catalysed by 3-oxoacyl-[acyl-carrier-protein] synthase I: lp12_0363, lp12_0362; 3-oxoacyl-[acyl-carrier-protein] synthase II: lp12_0103, lp12_1335, lp12_1878.
(3) 3-Ketoglutaryl-[acp] methyl ester => 3-Hydroxyglutaryl-[acp] methyl ester. 3-Ketoglutaryl-[acp] methyl ester + NADPH + H+ <=> 3-Hydroxyglutaryl-[acp] methyl ester + NADP+ (R10116, EC 1.1.1.100). Catalysed by 3-oxoacyl-[acyl-carrier protein] reductase: lp12_1333, lp12_2223.
(4) 3-Hydroxyglutaryl-[acp] methyl ester => Enoylglutaryl-[acp] methyl ester. 3-Hydroxyglutaryl-[acp] methyl ester <=> Enoylglutaryl-[acp] methyl ester + H2O (R10117, EC 4.2.1.59). Catalysed by 3-hydroxyacyl-[acyl-carrier-protein] dehydratase: lp12_0514.
(5) Enoylglutaryl-[acp] methyl ester => Glutaryl-[acp] methyl ester. Enoylglutaryl-[acp] methyl ester + NADPH + H+ <=> Glutaryl-[acp] methyl ester + NADP+ (R10118, EC 1.3.1.10). Catalysed by enoyl-[acyl-carrier protein] reductase I: lp12_1793.
(6) Glutaryl-[acp] methyl ester => 3-Ketopimeloyl-[acp] methyl ester. Glutaryl-[acp] methyl ester + Malonyl-[acyl-carrier protein] <=> 3-Ketopimeloyl-[acp] methyl ester + CO2 + Acyl-carrier protein (R10119, EC 2.3.1.179, 2.3.1.41). Catalysed by 3-oxoacyl-[acyl-carrier-protein] synthase I: lp12_0363, lp12_0362; 3-oxoacyl-[acyl-carrier-protein] synthase II: lp12_0103, lp12_1335, lp12_1878.
(7) 3-Ketopimeloyl-[acp] methyl ester => 3-Hydroxypimeloyl-[acp] methyl ester. 3-Ketopimeloyl-[acp] methyl ester + NADPH + H+ <=> 3-Hydroxypimeloyl-[acp] methyl ester + NADP+ (R10120, EC 1.1.1.100). Catalysed by 3-oxoacyl-[acyl-carrier protein] reductase: lp12_1333, lp12_2223.
(8) 3-Hydroxypimeloyl-[acp] methyl ester => Enoylpimeloyl-[acp] methyl ester. 3-Hydroxypimeloyl-[acp] methyl ester <=> Enoylpimeloyl-[acp] methyl ester + H2O (R10121, EC 4.2.1.59). Catalysed by 3-hydroxyacyl-[acyl-carrier-protein] dehydratase: lp12_0514.
(9) Enoylpimeloyl-[acp] methyl ester => Pimeloyl-[acyl-carrier protein] methyl ester. Enoylpimeloyl-[acp] methyl ester + NADPH + H+ <=> Pimeloyl-[acyl-carrier protein] methyl ester + NADP+ (R10122, EC 1.3.1.10). Catalysed by enoyl-[acyl-carrier protein] reductase I: lp12_1793.
(10) Pimeloyl-[acyl-carrier protein] methyl ester => Pimeloyl-[acyl-carrier protein]. Pimeloyl-[acyl-carrier protein] methyl ester + H2O <=> Pimeloyl-[acyl-carrier protein] + Methanol (R09725, EC 3.1.1.85). Catalysed by pimeloyl-[acyl-carrier protein] methyl ester esterase: lp12_1412.

## Biotin biosynthesis, pimeloyl-ACP/CoA => biotin (module M00123, complete in this genome)
(1) Pimeloyl-[acyl-carrier protein] => 8-Amino-7-oxononanoate. Pimeloyl-[acyl-carrier protein] + L-Alanine <=> 8-Amino-7-oxononanoate + Acyl-carrier protein + CO2 (R10124, EC 2.3.1.47). Catalysed by 8-amino-7-oxononanoate synthase: lp12_1411.
(2) New starting compound: Pimeloyl-CoA => 8-Amino-7-oxononanoate. Pimeloyl-CoA + L-Alanine <=> 8-Amino-7-oxononanoate + CoA + CO2 (R03210, EC 2.3.1.47). Catalysed by 8-amino-7-oxononanoate synthase: lp12_1411.
(3) 8-Amino-7-oxononanoate => 7,8-Diaminononanoate. S-Adenosyl-L-methionine + 8-Amino-7-oxononanoate <=> S-Adenosyl-4-methylthio-2-oxobutanoate + 7,8-Diaminononanoate (R03231, EC 2.6.1.62). Catalysed by adenosylmethionine---8-amino-7-oxononanoate aminotransferase: lp12_1409.
(4) 7,8-Diaminononanoate => Dethiobiotin. ATP + 7,8-Diaminononanoate + CO2 <=> ADP + Orthophosphate + Dethiobiotin (R03182, EC 6.3.3.3). Catalysed by dethiobiotin synthetase: lp12_1413.
(5) Dethiobiotin => Biotin. Dethiobiotin + Sulfur donor + 2 S-Adenosyl-L-methionine + 2 e- + 2 H+ <=> Biotin + 2 L-Methionine + 2 5'-Deoxyadenosine (R01078, EC 2.8.1.6). Catalysed by biotin synthase: lp12_1410.

## Further reactions
8-Amino-7-(carboxyamino)nonanoate => Dethiobiotin. 8-Amino-7-(carboxyamino)nonanoate + ATP <=> Dethiobiotin + ADP + Orthophosphate (R12934, EC 6.3.3.3). Catalysed by dethiobiotin synthetase: lp12_1413.
Biotin => Biotinyl-5'-AMP. ATP + Biotin <=> Diphosphate + Biotinyl-5'-AMP (R01074, EC 6.3.4.15). Catalysed by BirA family transcriptional regulator, biotin operon repressor / biotin---[acetyl-CoA-carboxylase] ligase: lp12_0803.
Biotinyl-5'-AMP => Holo-[carboxylase]. Biotinyl-5'-AMP + Apo-[carboxylase] <=> AMP + Holo-[carboxylase] (R05145, EC 6.3.4.15). Catalysed by BirA family transcriptional regulator, biotin operon repressor / biotin---[acetyl-CoA-carboxylase] ligase: lp12_0803.

## Modules complete in this genome
Biotin biosynthesis, pimeloyl-ACP/CoA => biotin (M00123)
Pimeloyl-ACP biosynthesis, BioC-BioH pathway, malonyl-ACP => pimeloyl-ACP (M00572)
